AGORA2 Streptococcus agalactiae BSU133: Pyrimidine synthesis
Organism: Streptococcus agalactiae BSU133
22 reactions and 20 genes.

reaction | equation | compartment | EC | gene rule | PMID
Carbamoyl-Phosphate Synthase (Glutamine-Hydrolysing) | 2 ATP + L-glutamine + H2O + Bicarbonate → 2 ADP + Carbamoyl phosphate + L-glutamate + 2 H+ + phosphate | cytosol | 6.3.5.5 | 1105233.3.1174_1.peg or 1105233.3.1175_4.peg or 1105233.3.780_4.peg or 1105233.3.781_1.peg | -
aspartate carbamoyltransferase | L-aspartate + Carbamoyl phosphate → N-Carbamoyl-L-aspartate + H+ + phosphate | cytosol | 2.1.3.2 | 1105233.3.779_5.peg | -
Dihydroorotase | (S)-dihydroorotate + H2O ⇌ N-Carbamoyl-L-aspartate + H+ | cytosol | 3.5.2.3 | 1105233.3.1833_6.peg or 1105233.3.778_6.peg | -
CTP Synthase (Glutamine) | ATP + L-glutamine + H2O + UTP → ADP + CTP + L-glutamate + 2 H+ + phosphate | cytosol | 6.3.4.2 | 1105233.3.1749_19.peg | -
Fumarate dependent DHORD | (S)-dihydroorotate + Fumarate → Orotate + Succinate | cytosol | 1.3.98.1 | 1105233.3.1342_9.peg | -
Orotidine-5-phosphate pyrophosphate phosphoribosyltransferase | Orotate + 5-Phospho-alpha-D-ribose 1-diphosphate → Orotidine 5-phosphate + Diphosphate | cytosol | 2.4.2.10 | 1105233.3.777_13.peg | -
Orotidine-5-Phosphate Decarboxylase | H+ + Orotidine 5-phosphate → CO2 + UMP | cytosol | 4.1.1.23 | 1105233.3.776_14.peg | -
Uridine Kinase (ATP:Uridine) | ATP + Uridine → ADP + H+ + UMP | cytosol | 2.7.1.213, 2.7.1.48 | SAG0103_RS112935 or udk [WP_001227823.1] | -
cytidine kinase (dCTP:Cytidine) | Cytidine + dCTP → CMP + dCDP + H+ | cytosol | 2.7.1.48 | SAG0103_RS112935 | -
cytidine kinase (dUTP:Cytidine) | Cytidine + dUTP → CMP + dUDP + H+ | cytosol | 2.7.1.48 | SAG0103_RS112935 | -
cytidine kinase (dATP:Cytidine) | Cytidine + dATP → CMP + dADP + H+ | cytosol | 2.7.1.48 | SAG0103_RS112935 | -
cytidine kinase (dGTP:Cytidine) | Cytidine + dGTP → CMP + dGDP + H+ | cytosol | 2.7.1.48 | SAG0103_RS112935 | -
cytidine kinase (dTTP:Cytidine) | Cytidine + dTTP → CMP + dTDP + H+ | cytosol | 2.7.1.48 | SAG0103_RS112935 | -
uridine kinase (GTP:Uridine) | GTP + Uridine → GDP + H+ + UMP | cytosol | 2.7.1.48 | SAG0103_RS112935 or udk [WP_001227823.1] | -
uridine kinase (ITP:Uridine) | ITP(3-) + Uridine → H+ + IDP(3-) + UMP | cytosol | 2.7.1.48 | SAG0103_RS112935 or udk [WP_001227823.1] | -
uridine kinase (UTP:Uridine) | Uridine + UTP → H+ + UDP + UMP | cytosol | 2.7.1.48 | SAG0103_RS112935 | -
uridine kinase (dCTP:Uridine) | dCTP + Uridine → dCDP + H+ + UMP | cytosol | 2.7.1.48 | SAG0103_RS112935 | -
uridine kinase (dUTP:Uridine) | dUTP + Uridine → dUDP + H+ + UMP | cytosol | 2.7.1.48 | SAG0103_RS112935 | -
uridine kinase (dATP:Uridine) | dATP + Uridine → dADP + H+ + UMP | cytosol | 2.7.1.48 | SAG0103_RS112935 | -
uridine kinase (dGTP:Uridine) | dGTP + Uridine → dGDP + H+ + UMP | cytosol | 2.7.1.48 | SAG0103_RS112935 | -
uridine kinase (dTTP:Uridine) | dTTP + Uridine → dTDP + H+ + UMP | cytosol | 2.7.1.48 | SAG0103_RS112935 | -
yUMP synthetase | alpha-D-Ribose 5-phosphate + uracil ⇌ H2O + Pseudouridine 5-phosphate | cytosol | 4.2.1.70 | (SAG0103_RS112055 and SAG0103_RS120115) or ((SAG0103_RS111230 or WP_001222207.1) and (SAG0103_RS113055 or SAG0103_RS110745) and unknown genes and SAG0103_RS114855 and unknown gene) | -

Genes: 1105233.3.779_5.peg, 1105233.3.1174_1.peg, 1105233.3.1175_4.peg, 1105233.3.780_4.peg, 1105233.3.781_1.peg, 1105233.3.1749_19.peg, 1105233.3.1342_9.peg, 1105233.3.1833_6.peg, 1105233.3.778_6.peg, 1105233.3.776_14.peg, 1105233.3.777_13.peg, SAG0103_RS112935, udk, SAG0103_RS112055, SAG0103_RS120115, SAG0103_RS111230, WP_001222207.1, SAG0103_RS113055, SAG0103_RS110745, SAG0103_RS114855